O-Antigen repeat unit biosynthesis - Lactococcus lactis subsp. cremoris SK11
KEGG pathway llc00542
Organism: Lactococcus lactis subsp. cremoris SK11 (Prokaryotes > Bacteria > Bacilli > Lactococcus)
Projected from a reference pathway through KEGG orthologs, so not all of it need apply to this organism.
Class: Metabolism > Glycan biosynthesis and metabolism

## Genes
* LACR_1975: UDP-N-acetylmuramyl pentapeptide phosphotransferase/UDP-N-acetylglucosamine-1-phosphate transferase [K02851; EC 2.7.8.33, 2.7.8.35]
